EMBL GEMs Staphylococcus lugdunensis HKU09 01: Pyrimidine metabolism
Organism: Staphylococcus lugdunensis HKU09 01
3 reactions and 3 genes.
The model file names no subsystems; reactions are grouped by the subsystem or pathway that their identifiers have in BiGG, VMH, KEGG or MetaCyc, so a group may be only a fragment of its pathway.

- DCMP + H+ + H2O <=> DUMP + Ammonium in the cytosol. DCMP deaminase (EC 3.5.4.12), encoded by AL499_RS00995.
- Cytosine + Alpha-D-Ribose 1-phosphate => Cytidine + Phosphate in the cytosol. Pyrimidine-nucleoside phosphorylase (cytosine) (EC 2.4.2.2), encoded by WP_002478942.1.
- ITP + Uridine => H+ + IDP + UMP in the cytosol. Uridine kinase (ITP:Uridine) (EC 2.7.1.48), encoded by udk.